Folate metabolism in Streptococcus pneumoniae GA05248
Subsystem of AGORA2 Streptococcus pneumoniae GA05248, a genome-scale metabolic model of Streptococcus pneumoniae GA05248, version 2.01. It holds 23 reactions and 17 genes.

1. 4-amino-4-deoxychorismate synthase (ADCS), EC 2.6.1.85
   chorismate + L-glutamine -> 4-amino-4-deoxychorismate + L-glutamate  (cytosol)
   Genes: 760749.3.1133_22.peg or 760749.3.1736_21.peg

2. 4-aminobenzoate synthase (ADCL), EC 4.1.3.38
   4-amino-4-deoxychorismate -> 4-Aminobenzoate + H+ + Pyruvate  (cytosol)
   Genes: 760749.3.1133_22.peg

3. dihydropteroate synthase (DHPS), EC 2.5.1.15
   2-Amino-4-hydroxy-6-hydroxymethyl-7,8-dihydropteridine + 4-Aminobenzoate -> Dihydropteroate + H2O  (cytosol)
   Genes: CN49_RS04575

4. dihydrofolate synthase (DHFS), EC 6.3.2.12
   ATP + Dihydropteroate + L-glutamate -> ADP + 7,8-Dihydrofolate + H+ + phosphate  (cytosol)
   Genes: 760749.3.183_11_19.peg or 760749.3.277_11_19.peg

5. dihydrofolate reductase (DHFOR2), EC 1.5.1.3
   7,8-Dihydrofolate + NADP+ <-> Folate + NADPH  (cytosol)
   Genes: CN49_RS10430

6. Dihydrofolate Reductase (DHFR), EC 1.5.1.3
   7,8-Dihydrofolate + H+ + NADPH <-> NADP+ + 5,6,7,8-Tetrahydrofolate  (cytosol)
   Genes: 760749.3.1509_12.peg

7. TetrahydrofolateL-glutamate gamma-ligase (ADP-forming) (FPGS_tm), EC 6.3.2.17
   ATP + L-glutamate + 5,6,7,8-Tetrahydrofolate -> ADP + H+ + phosphate + Tetrahydrofolyl-[Glu](2)  (cytosol)
   Genes: 760749.3.183_11_19.peg or 760749.3.277_11_19.peg

8. Formate-Tetrahydrofolate Ligase (FTHFL), EC 6.3.2.17
   ATP + Formate + 5,6,7,8-Tetrahydrofolate -> 10-Formyltetrahydrofolate + ADP + phosphate  (cytosol)
   Genes: CN49_RS07835

9. Folylpolyglutamate Synthetase (10Fthf) (FPGS7), EC 6.3.2.17
   10-Formyltetrahydrofolate + ATP + 4 L-glutamate -> 10-formyltetrahydrofolate-[Glu](5) + ADP + 3 H2O + H+ + phosphate  (cytosol)
   Genes: (CN49_RS04580 or CN49_RS04125) and (CN49_RS04580 or CN49_RS04125)

10. Methenyltetrahydrofolate Cyclohydrolase (MTHFC), EC 3.5.4.9
   H2O + 5,10-Methenyltetrahydrofolate <-> 10-Formyltetrahydrofolate + H+  (cytosol)
   Genes: CN49_RS07835 or (CN49_RS06090 and CN49_RS06090)

11. dihydropteroate synthase (FOLD3), EC 2.5.1.15
   2-Amino-4-hydroxy-6-hydroxymethyl-7,8-dihydropteridine diphosphate + 4-Aminobenzoate -> Dihydropteroate + Diphosphate  (cytosol)
   Genes: 760749.3.276.peg

12. Meso-diaminopimelate D-dehydrogenase (DAPMDH), EC 1.4.1.16
   meso-2,6-Diaminoheptanedioate + H2O + NADP+ <-> H+ + L-2-Amino-6-oxopimelate + NADPH + Ammonium  (cytosol)
   Genes: 760749.3.1954.peg

13. Dihydroneopterin triphosphate pyrophosphatase (DNTPPA), EC 3.6.1.-
   7,8-dihydroneopterin 3-triphosphate(4-) + H2O -> Dihydroneopterin monophosphate + H+ + Diphosphate  (cytosol)

14. Dihydroneopterin monophosphate dephosphorylase (DNMPPA), EC 3.6.1.-
   Dihydroneopterin monophosphate + H2O -> Dihydroneopterin + phosphate  (cytosol)

15. dihydroneopterin aldolase (DHNPA), EC 4.1.2.25
   Dihydroneopterin -> 2-Amino-4-hydroxy-6-hydroxymethyl-7,8-dihydropteridine + glycolaldehyde  (cytosol)
   Genes: 760749.3.279_7.peg

16. 2-amino-4-hydroxy-6-hydroxymethyldihydropteridine diphosphokinase (HPPK), EC 2.7.6.3
   2-Amino-4-hydroxy-6-hydroxymethyl-7,8-dihydropteridine + ATP -> 2-Amino-4-hydroxy-6-hydroxymethyl-7,8-dihydropteridine diphosphate + AMP + H+  (cytosol)
   Genes: 760749.3.279_7.peg

17. 5-Formethyltetrahydrofolate Cyclo-Ligase (FTHFCL), EC 6.3.3.2
   5-formyltetrahydrofolate(2-) + ATP -> ADP + 5,10-Methenyltetrahydrofolate + phosphate  (cytosol)
   Genes: CN49_RS13430

18. Methylenetetrahydrofolate Dehydrogenase (NADP) (MTHFD), EC 1.5.1.5
   5,10-Methylenetetrahydrofolate + NADP+ <-> 5,10-Methenyltetrahydrofolate + NADPH  (cytosol)
   Genes: CN49_RS06090 and CN49_RS06090

19. methylenetetrahydrofolate reductase NADPH2 (METFR), EC 1.5.1.20
   5-Methyltetrahydrofolate + NADP+ <-> 2 H+ + 5,10-Methylenetetrahydrofolate + NADPH  (cytosol)
   Genes: CN49_RS05810

20. GTP 7, 8-8, 9-Dihydrolase (r0120), EC 3.5.4.16
   GTP + H2O -> Formamidopyrimidine nucleoside triphosphate  (cytosol)
   Genes: CN49_RS04585

21. Formamidopyrimidine Nucleoside Triphosphate 7, 8-8, 9-Dihydrolase (r0775), EC 3.5.4.16
   Formamidopyrimidine nucleoside triphosphate + H2O -> 2,5-Diaminopyrimidine nucleoside triphosphate + Formate + H+  (cytosol)
   Genes: CN49_RS04585

22. GTP 7, 8-8, 9-Dihydrolase (r0777), EC 3.5.4.16
   2,5-Diaminopyrimidine nucleoside triphosphate -> 2,5-Diamino-6-(5-triphosphoryl-3,4-trihydroxy-2-oxopentyl)- amino-4-oxopyrimidine  (cytosol)
   Genes: CN49_RS04585

23. 2-Amino-4-Hydroxy-6- (Erythro-1, 2, 3-Trihydroxypropyl) Dihydropteridine Triphosphate 7, 8-8, 9-Dihydrolase (r0708), EC 3.5.4.16
   7,8-dihydroneopterin 3-triphosphate(4-) + H2O -> 2,5-Diamino-6-(5-triphosphoryl-3,4-trihydroxy-2-oxopentyl)- amino-4-oxopyrimidine  (cytosol)
   Genes: CN49_RS04585

Genes: 760749.3.1133_22.peg, 760749.3.1736_21.peg, 760749.3.1954.peg, CN49_RS10430, 760749.3.1509_12.peg, 760749.3.183_11_19.peg, 760749.3.277_11_19.peg, 760749.3.279_7.peg, CN49_RS04575, 760749.3.276.peg, CN49_RS04580, CN49_RS04125, CN49_RS13430, CN49_RS07835, CN49_RS05810, CN49_RS06090, CN49_RS04585